Pentose phosphate pathway in Lactobacillus gasseri K7
Subsystem of AGORA2 Lactobacillus gasseri K7, a genome-scale metabolic model of Lactobacillus gasseri K7, version 2.01. It holds 17 reactions and 27 genes.
Reactions are grouped by the subsystem they have in other AGORA2 strains.

1. Deoxyribokinase, EC 2.7.1.15
   ATP + 2-deoxy-D-ribose -> 2-deoxy-D-ribose 5-phosphate(2-) + ADP + H+  (cytoplasm)
   Genes: WP_020806813.1 or LK7_RS03410

2. beta-D-Glucose-6-phosphateNADP+ 1-oxoreductase, EC 1.1.1.49
   beta-D-glucose 6-phosphate + NADP+ <-> 6-phospho-D-glucono-1,5-lactone + H+ + NADPH  (cytoplasm)
   Genes: 1334627.3.1722_46.peg

3. 6-Phosphogluconolactonase, EC 3.1.1.31
   6-phospho-D-glucono-1,5-lactone + H2O -> 6-Phospho-D-gluconate + H+  (cytoplasm)
   Genes: 1334627.3.262_32.peg

4. Phosphogluconate Dehydrogenase, EC 1.1.1.351, 1.1.1.44
   6-Phospho-D-gluconate + NADP+ -> CO2 + NADPH + D-ribulose 5-phosphate(2-)  (cytoplasm)
   Genes: 1334627.3.1043_18.peg

5. Ribulose 5-Phosphate 3-Epimerase, EC 5.1.3.1
   D-ribulose 5-phosphate(2-) <-> D-xylulose 5-phosphate(2-)  (cytoplasm)
   Genes: LK7_RS04435 or WP_020806942.1 or LK7_RS06340 or WP_003647168.1

6. D-xylulose-5-phosphate:thiamin diphosphate glycolaldehydetransferase
   H+ + Thiamine diphosphate + D-xylulose 5-phosphate(2-) <-> alpha,beta-Dihydroxyethyl-ThDP + Glyceraldehyde 3-phosphate  (cytoplasm)
   Genes: WP_020807812.1

7. D-Xylulose 5-phosphate D-glyceraldehyde-3-phosphate-lyase, EC 4.1.2.22
   phosphate + D-xylulose 5-phosphate(2-) -> Acetyl phosphate + Glyceraldehyde 3-phosphate + H2O  (cytoplasm)
   Genes: LK7_RS03440 or WP_020806808.1

8. Ribose-5-Phosphate Isomerase, EC 5.3.1.6
   alpha-D-Ribose 5-phosphate <-> D-ribulose 5-phosphate(2-)  (cytoplasm)
   Genes: 1334627.3.1284_39.peg or 1334627.3.396_39.peg

9. glucose 6-phosphate dehydrogenase
   D-Glucose 6-phosphate + NADP+ -> 6-phospho-D-glucono-1,5-lactone + H+ + NADPH  (cytoplasm)
   Genes: 1334627.3.1722_46.peg

10. Gluconate dehydratase, EC 4.2.1.39
   D-gluconate -> 2-Dehydro-3-deoxy-D-gluconate + H2O  (cytoplasm)
   Genes: LK7_RS05870

11. gluconokinase, EC 2.7.1.12
   ATP + D-gluconate -> 6-Phospho-D-gluconate + ADP + H+  (cytoplasm)
   Genes: LK7_RS02280 or LK7_RS02280

12. ATP:Sedoheptulose 1-Phosphotransferase, EC 2.7.1.3
   Sedoheptulose + ATP <-> Sedoheptulose 1-phosphate + ADP + H+  (cytoplasm)
   Genes: LK7_RS06845

13. ATPSedoheptulose 7-phosphate 1-phosphotransferase, EC 2.7.1.11
   ATP + Sedoheptulose 7-phosphate -> ADP + H+ + Sedoheptulose 1,7-bisphosphate  (cytoplasm)
   Genes: LK7_RS06190 or WP_020807476.1 or LK7_RS00305 or LK7_RS00310

14. Sedoheptulose 1,7-bisphosphate D-glyceraldehyde-3-phosphate-lyase, EC 4.1.2.13
   Sedoheptulose 1,7-bisphosphate <-> Dihydroxyacetone phosphate + D-Erythrose 4-phosphate  (cytoplasm)
   Genes: LK7_RS02870

15. Phosphopentomutase, EC 5.4.2.-, 5.4.2.2, 5.4.2.7
   alpha-D-Ribose 1-phosphate <-> alpha-D-Ribose 5-phosphate  (cytoplasm)
   Genes: pgmB or LK7_RS01655

16. Phosphoribosylpyrophosphate Synthetase, EC 2.7.6.1
   ATP + alpha-D-Ribose 5-phosphate <-> AMP + H+ + 5-Phospho-alpha-D-ribose 1-diphosphate  (cytoplasm)
   Genes: WP_020806650.1 or LK7_RS01040 or LK7_RS01630

17. Ribokinase, EC 2.7.1.15
   ATP + D-ribose -> ADP + H+ + alpha-D-Ribose 5-phosphate  (cytoplasm)
   Genes: LK7_RS03410 or WP_020806813.1

Genes: WP_020806813.1, LK7_RS03410, LK7_RS02870, 1334627.3.1722_46.peg, LK7_RS05870, 1334627.3.1043_18.peg, LK7_RS02280, LK7_RS06845, LK7_RS06190, WP_020807476.1, LK7_RS00305, LK7_RS00310, 1334627.3.262_32.peg, pgmB, LK7_RS01655, WP_020806650.1, LK7_RS01040, LK7_RS01630, LK7_RS04435, WP_020806942.1, LK7_RS06340, WP_003647168.1, 1334627.3.1284_39.peg, 1334627.3.396_39.peg, WP_020807812.1, LK7_RS03440, WP_020806808.1